One subsystem of KBase model GCF_000011365.1, a genome-scale metabolic model of Bradyrhizobium diazoefficiens USDA 110: 19 reactions and 30 genes.
The model file names no subsystems; reactions are grouped by the subsystem or pathway that their identifiers have in BiGG, VMH, KEGG or MetaCyc, so a group may be only a fragment of its pathway.

reaction | equation | compartment | EC | gene rule | PMID
ATP:shikimate 3-phosphotransferase | ATP + Shikimate ⇌ ADP + H+ + 3-phosphoshikimate | cytosol | 2.7.1.71 | bll0188 | -
Phosphoenolpyruvate:3-phosphoshikimate 5-O-(1-carboxyvinyl)-transferase | Phosphoenolpyruvate + 3-phosphoshikimate ⇌ Phosphate + 5-O--1-Carboxyvinyl-3-phosphoshikimate | cytosol | 2.5.1.19 | blr0738 | -
5-O-(1-Carboxyvinyl)-3-phosphoshikimate phosphate-lyase (chorismate-forming) | 5-O--1-Carboxyvinyl-3-phosphoshikimate → Phosphate + Chorismate | cytosol | 4.2.3.5 | blr2631 | -
Chorismate pyruvate-lyase (amino-accepting) | L-Glutamine + Chorismate → Pyruvate + L-Glutamate + H+ + Anthranilate | cytosol | 4.1.3.27 | blr2489 | -
N-(5-Phospho-D-ribosyl)anthranilate:pyrophosphate phosphoribosyl-transferase | Anthranilate + PRPP → PPi + H+ + N-5-phosphoribosyl-anthranilate | cytosol | 2.4.2.18 | blr4809 and bll2049 | -
N-(5-Phospho-beta-D-ribosyl)anthranilate ketol-isomerase | N-5-phosphoribosyl-anthranilate ⇌ 1-(2-carboxyphenylamino)-1-deoxyribulose 5-phosphate | cytosol | 5.3.1.24 | bll4991 and bll8013 and blr0744 | -
1-(2-Carboxyphenylamino)-1-deoxy-D-ribulose-5-phosphate carboxy-lyase(cyclizing) | H+ + 1-(2-carboxyphenylamino)-1-deoxyribulose 5-phosphate → H2O + CO2 + Indoleglycerol phosphate | cytosol | 4.1.1.48 | blr4810 | -
(1S,2R)-1-C-(indol-3-yl)glycerol 3-phosphate D-glyceraldehyde-3-phosphate-lyase | Indoleglycerol phosphate ⇌ Glyceraldehyde3-phosphate + indol | cytosol | 4.1.2.8, 4.2.1.20 | blr0745 and blr0746 | -
L-serine hydro-lyase (adding indole; L-tryptophan-forming) | L-Serine + indol → H2O + L-Tryptophan | cytosol | 4.2.1.122, 4.2.1.20 | blr0745 and blr0746 | -
chorismate pyruvate-lyase (amino-accepting; anthranilate-forming) | NH3 + Chorismate → H2O + Pyruvate + H+ + Anthranilate | cytosol | 4.1.3.27 | blr2489 | -
Chorismate pyruvatemutase | Chorismate → Prephenate | cytosol | 5.4.99.5 | - | -
Prephenate:NAD+ oxidoreductase(decarboxylating) | NAD + Prephenate → NADH + CO2 + p-hydroxyphenylpyruvate | cytosol | 1.3.1.12 | bll1396 | -
Prephenate:NADP+ oxidoreductase(decarboxylating) | NADP + Prephenate → NADPH + CO2 + p-hydroxyphenylpyruvate | cytosol | 1.3.1.13 | bll1396 | -
prephenate hydro-lyase (decarboxylating; phenylpyruvate-forming) | H+ + Prephenate → H2O + CO2 + Phenylpyruvate | cytosol | 4.2.1.51, 4.2.1.91 | bll1421 or blr4561 | -
L-arogenate:2-oxoglutarate aminotransferase | Oxaloacetate + Pretyrosine ⇌ L-Aspartate + Prephenate | cytosol | 2.6.1.57, 2.6.1.78 | bll1397 | -
Shikimate:NADP+ 3-oxidoreductase | NADP + Shikimate ⇌ NADPH + H+ + 3-Dehydroshikimate | cytosol | 1.1.1.25, 1.1.1.282 | (bll7412 and bll3660 and blr3543 and blr2257 and bll6392 and blr3858) or (bll1059 and bll6391) | -
Phosphoenolpyruvate:D-erythrose-4-phosphate C-(1-carboxyvinyl)transferase (phosphate hydrolysing, 2-carboxy-2-oxoethyl-forming) | H2O + Phosphoenolpyruvate + D-Erythrose4-phosphate → Phosphate + DAHP | cytosol | 2.5.1.54, 4.1.2.15 | blr3778 and bll4389 | -
2-Dehydro-3-deoxy-D-arabino-heptonate 7-phosphate phosphate-lyase (cyclyzing) | DAHP → Phosphate + 5-Dehydroquinate | cytosol | 4.2.3.4 | bll0187 | -
3-Dehydroquinate hydro-lyase | 5-Dehydroquinate → H2O + 3-Dehydroshikimate | cytosol | 4.2.1.10 | blr1201 and bll4292 and bll6386 | -

Genes: blr0745, blr0746, bll0188, bll1396, bll0187, blr2489, bll7412, bll3660, blr3543, blr2257, bll6392, blr3858, bll1059, bll6391, bll1421, blr4561, blr2631, bll1397, bll4991, bll8013, blr0744, blr4809, bll2049, blr0738, blr1201, bll4292, bll6386, blr3778, bll4389, blr4810

Subsystem: Phenylalanine, tyrosine and tryptophan biosynthesis